One subsystem of results_no_weight_file (opencobra/cobratoolbox), a genome-scale metabolic model of Escherichia coli str. K-12 substr. MG1655: 205 reactions and 19 genes (part 1 of 2).
The model file names no subsystems; reactions are grouped by the subsystem or pathway that their identifiers have in BiGG, VMH, KEGG or MetaCyc, so a group may be only a fragment of its pathway.

- Acetol cytosol + H+ + NADH => (R)-Propane-1,2-diol + NAD+ in the cytosol. aldose reductase (acetol), encoded by gldA [b3945].
- g3pc + H2O => chol + Glycerol 3-phosphate + H+ in the periplasm. Glycerophosphodiester phosphodiesterase (Glycerophosphocholine) (EC 3.1.4.2, 3.1.4.46), encoded by glpQ [b2239].
- g3ps + H2O => Glycerol 3-phosphate + H+ + ser-L in the cytosol. Glycerophosphodiester phosphodiesterase (Glycerophosphoserine) (EC 3.1.4.46), encoded by ugpQ [b3449].
- Dodecanoyl-ACP (n-C12:0ACP) + Glycerol 3-phosphate => 1-dodecanoyl-sn-glycerol 3-phosphate + ACP in the cytosol. glycerol-3-phosphate acyltransferase (C12:0) (EC 2.3.1.15), encoded by plsB [b4041].
- 1-dodecanoyl-sn-glycerol 3-phosphate + Dodecanoyl-ACP (n-C12:0ACP) => ACP + 1,2-didodecanoyl-sn-glycerol 3-phosphate in the cytosol. 1-tetradecanoyl-sn-glycerol 3-phosphate O-acyltransferase (n-C12:0) (EC 2.3.1.51), encoded by plsC [b3018].
- CTP C9H12N3O14P3 + H+ + 1,2-didodecanoyl-sn-glycerol 3-phosphate => CDP-1,2-didodecanoylglycerol + Diphosphate in the cytosol. CDP-diacylglycerol synthetase (n-C12:0) (EC 2.7.7.41), encoded by cdsA [b0175].
- CDP-1,2-didodecanoylglycerol + H2O => CMP C9H12N3O8P + 2 H+ + 1,2-didodecanoyl-sn-glycerol 3-phosphate in the cytosol. CDP-Diacylglycerol pyrophostatase (n-C12:0) (EC 3.6.1.26), encoded by cdh [b3918].
- H2O + 1,2-didodecanoyl-sn-glycerol 3-phosphate => 1,2-Diacyl-sn-glycerol (didodecanoyl, n-C12:0) + Phosphate in the cytosol. Phosphatidate phosphatase (n-C12:0), encoded by pgpB [b1278].
- 1,2-Diacyl-sn-glycerol (didodecanoyl, n-C12:0) + ATP C10H12N5O13P3 => ADP C10H12N5O10P2 + H+ + 1,2-didodecanoyl-sn-glycerol 3-phosphate in the cytosol. diacylglycerol kinase (n-C12:0), encoded by dgkA [b4042].
- CDP-1,2-didodecanoylglycerol + Glycerol 3-phosphate => CMP C9H12N3O8P + H+ + Phosphatidylglycerophosphate (didodecanoyl, n-C12:0) in the cytosol. Phosphatidylglycerol synthase (n-C12:0) (EC 2.7.8.5), encoded by pgsA [b1912].
- H2O + Phosphatidylglycerophosphate (didodecanoyl, n-C12:0) => Phosphatidylglycerol (didodecanoyl, n-C12:0) + Phosphate in the cytosol. phosphatidylglycerol phosphate phosphatase (n-C14:0) (EC 3.1.3.27), encoded by (pgpA [b0418]) or (pgpB [b1278]).
- CDP-1,2-didodecanoylglycerol + ser-L => CMP C9H12N3O8P + H+ + Phosphatidylserine (didodecanoyl, n-C12:0) in the cytosol. Phosphatidylserine syntase (n-C12:0) (EC 2.7.8.8), encoded by pssA [b2585].
- H+ + Phosphatidylserine (didodecanoyl, n-C12:0) => CO2 + Phosphatidylethanolamine (didodecanoyl, n-C12:0) in the cytosol. Phosphatidylserine decarboxylase (n-C12:0) (EC 4.1.1.65), encoded by psd [b4160].
- Glycerol 3-phosphate + Myristoyl-ACP (n-C14:0ACP) => 1-tetradecanoyl-sn-glycerol 3-phosphate + ACP in the cytosol. glycerol-3-phosphate acyltransferase (C14:0) (EC 2.3.1.15), encoded by plsB [b4041].
- 1-tetradecanoyl-sn-glycerol 3-phosphate + Myristoyl-ACP (n-C14:0ACP) => ACP + 1,2-ditetradecanoyl-sn-glycerol 3-phosphate in the cytosol. 1-tetradecanoyl-sn-glycerol 3-phosphate O-acyltransferase (n-C14:0) (EC 2.3.1.51), encoded by plsC [b3018].
- CTP C9H12N3O14P3 + H+ + 1,2-ditetradecanoyl-sn-glycerol 3-phosphate => CDP-1,2-ditetradecanoylglycerol + Diphosphate in the cytosol. CDP-diacylglycerol synthetase (n-C14:0) (EC 2.7.7.41), encoded by cdsA [b0175].
- CDP-1,2-ditetradecanoylglycerol + H2O => CMP C9H12N3O8P + 2 H+ + 1,2-ditetradecanoyl-sn-glycerol 3-phosphate in the cytosol. CDP-Diacylglycerol pyrophostatase (n-C14:0) (EC 3.6.1.26), encoded by cdh [b3918].
- H2O + 1,2-ditetradecanoyl-sn-glycerol 3-phosphate => 1,2-Diacyl-sn-glycerol (ditetradecanoyl, n-C14:0) + Phosphate in the cytosol. Phosphatidate phosphatase (n-C14:0), encoded by pgpB [b1278].
- 1,2-Diacyl-sn-glycerol (ditetradecanoyl, n-C14:0) + ATP C10H12N5O13P3 => ADP C10H12N5O10P2 + H+ + 1,2-ditetradecanoyl-sn-glycerol 3-phosphate in the cytosol. diacylglycerol kinase (n-C14:0), encoded by dgkA [b4042].
- CDP-1,2-ditetradecanoylglycerol + Glycerol 3-phosphate => CMP C9H12N3O8P + H+ + Phosphatidylglycerophosphate (ditetradecanoyl, n-C14:0) in the cytosol. Phosphatidylglycerol synthase (n-C14:0), encoded by pgsA [b1912].
- H2O + Phosphatidylglycerophosphate (ditetradecanoyl, n-C14:0) => Phosphatidylglycerol (ditetradecanoyl, n-C14:0) + Phosphate in the cytosol. phosphatidylglycerol phosphate phosphatase (n-C14:0), encoded by (pgpA [b0418]) or (pgpB [b1278]).
- CDP-1,2-ditetradecanoylglycerol + ser-L => CMP C9H12N3O8P + H+ + Phosphatidylserine (ditetradecanoyl, n-C14:0) in the cytosol. Phosphatidylserine syntase (n-C14:0), encoded by pssA [b2585].
- H+ + Phosphatidylserine (ditetradecanoyl, n-C14:0) => CO2 + Phosphatidylethanolamine (ditetradecanoyl, n-C14:0) in the cytosol. Phosphatidylserine decarboxylase (n-C14:0), encoded by psd [b4160].
- Glycerol 3-phosphate + Cis-tetradec-7-enoyl-[acyl-carrier protein] (n-C14:1) => 1-tetradec-7-enoyl-sn-glycerol 3-phosphate + ACP in the cytosol. glycerol-3-phosphate acyltransferase (C14:1) (EC 2.3.1.15), encoded by plsB [b4041].
- 1-tetradec-7-enoyl-sn-glycerol 3-phosphate + Cis-tetradec-7-enoyl-[acyl-carrier protein] (n-C14:1) => ACP + 1,2-ditetradec-7-enoyl-sn-glycerol 3-phosphate in the cytosol. 1-tetradec-7-enoyl-sn-glycerol 3-phosphate O-acyltransferase (n-C14:1) (EC 2.3.1.51), encoded by plsC [b3018].
- CTP C9H12N3O14P3 + H+ + 1,2-ditetradec-7-enoyl-sn-glycerol 3-phosphate => CDP-1,2-ditetradec-7-enoylglycerol + Diphosphate in the cytosol. CDP-diacylglycerol synthetase (n-C14:1) (EC 2.7.7.41), encoded by cdsA [b0175].
- CDP-1,2-ditetradec-7-enoylglycerol + H2O => CMP C9H12N3O8P + 2 H+ + 1,2-ditetradec-7-enoyl-sn-glycerol 3-phosphate in the cytosol. CDP-Diacylglycerol pyrophostatase (n-C14:1) (EC 3.6.1.26), encoded by cdh [b3918].
- H2O + 1,2-ditetradec-7-enoyl-sn-glycerol 3-phosphate => 1,2-Diacyl-sn-glycerol (ditetradec-7-enoyl, n-C14:1) + Phosphate in the cytosol. Phosphatidate phosphatase (n-C14:1), encoded by pgpB [b1278].
- 1,2-Diacyl-sn-glycerol (ditetradec-7-enoyl, n-C14:1) + ATP C10H12N5O13P3 => ADP C10H12N5O10P2 + H+ + 1,2-ditetradec-7-enoyl-sn-glycerol 3-phosphate in the cytosol. diacylglycerol kinase (n-C14:1), encoded by dgkA [b4042].
- CDP-1,2-ditetradec-7-enoylglycerol + Glycerol 3-phosphate => CMP C9H12N3O8P + H+ + Phosphatidylglycerophosphate (ditetradec-7-enoyl, n-C14:1) in the cytosol. Phosphatidylglycerol synthase (n-C14:1), encoded by pgsA [b1912].
- H2O + Phosphatidylglycerophosphate (ditetradec-7-enoyl, n-C14:1) => Phosphatidylglycerol (ditetradec-7-enoyl, n-C14:1) + Phosphate in the cytosol. phosphatidylglycerol phosphate phosphatase (n-C14:1), encoded by (pgpA [b0418]) or (pgpB [b1278]).
- CDP-1,2-ditetradec-7-enoylglycerol + ser-L => CMP C9H12N3O8P + H+ + Phosphatidylserine (ditetradec-7-enoyl, n-C14:1) in the cytosol. Phosphatidylserine syntase (n-C14:1), encoded by pssA [b2585].
- H+ + Phosphatidylserine (ditetradec-7-enoyl, n-C14:1) => CO2 + Phosphatidylethanolamine (ditetradec-7-enoyl, n-C14:1) in the cytosol. Phosphatidylserine decarboxylase (n-C14:1), encoded by psd [b4160].
- Glycerol 3-phosphate + Palmitoyl-ACP (n-C16:0ACP) => 1-hexadecanoyl-sn-glycerol 3-phosphate + ACP in the cytosol. glycerol-3-phosphate acyltransferase (C16:0) (EC 2.3.1.15), encoded by plsB [b4041].
- 1-hexadecanoyl-sn-glycerol 3-phosphate + Palmitoyl-ACP (n-C16:0ACP) => ACP + 1,2-dihexadecanoyl-sn-glycerol 3-phosphate in the cytosol. 1-hexadecanoyl-sn-glycerol 3-phosphate O-acyltransferase (n-C16:0) (EC 2.3.1.51), encoded by plsC [b3018].
- CTP C9H12N3O14P3 + H+ + 1,2-dihexadecanoyl-sn-glycerol 3-phosphate => CDP-1,2-dihexadecanoylglycerol + Diphosphate in the cytosol. CDP-diacylglycerol synthetase (n-C16:0) (EC 2.7.7.41), encoded by cdsA [b0175].
- CDP-1,2-dihexadecanoylglycerol + H2O => CMP C9H12N3O8P + 2 H+ + 1,2-dihexadecanoyl-sn-glycerol 3-phosphate in the cytosol. CDP-Diacylglycerol pyrophostatase (n-C16:0) (EC 3.6.1.26), encoded by cdh [b3918].
- H2O + 1,2-dihexadecanoyl-sn-glycerol 3-phosphate => 1,2-Diacyl-sn-glycerol (dihexadecanoyl, n-C16:0) + Phosphate in the cytosol. Phosphatidate phosphatase (n-C16:0) (EC 3.1.3.4), encoded by pgpB [b1278].
- 1,2-Diacyl-sn-glycerol (dihexadecanoyl, n-C16:0) + ATP C10H12N5O13P3 => ADP C10H12N5O10P2 + H+ + 1,2-dihexadecanoyl-sn-glycerol 3-phosphate in the cytosol. diacylglycerol kinase (n-C16:0) (EC 2.7.1.107), encoded by dgkA [b4042].
- CDP-1,2-dihexadecanoylglycerol + Glycerol 3-phosphate => CMP C9H12N3O8P + H+ + Phosphatidylglycerophosphate (dihexadecanoyl, n-C16:0) in the cytosol. Phosphatidylglycerol synthase (n-C16:0) (EC 2.7.8.5), encoded by pgsA [b1912].
- H2O + Phosphatidylglycerophosphate (dihexadecanoyl, n-C16:0) => Phosphatidylglycerol (dihexadecanoyl, n-C16:0) + Phosphate in the cytosol. phosphatidylglycerol phosphate phosphatase (n-C16:0) (EC 3.1.3.27), encoded by (pgpA [b0418]) or (pgpB [b1278]).
- CDP-1,2-dihexadecanoylglycerol + ser-L => CMP C9H12N3O8P + H+ + Phosphatidylserine (dihexadecanoyl, n-C16:0) in the cytosol. Phosphatidylserine syntase (n-C16:0) (EC 2.7.8.8), encoded by pssA [b2585].
- H+ + Phosphatidylserine (dihexadecanoyl, n-C16:0) => CO2 + Phosphatidylethanolamine (dihexadecanoyl, n-C16:0) in the cytosol. Phosphatidylserine decarboxylase (n-C16:0) (EC 4.1.1.65), encoded by psd [b4160].
- Glycerol 3-phosphate + Cis-hexadec-9-enoyl-[acyl-carrier protein] (n-C16:1) => 1-hexadec-9-enoyl-sn-glycerol 3-phosphate + ACP in the cytosol. glycerol-3-phosphate acyltransferase (C16:1) (EC 2.3.1.15), encoded by plsB [b4041].
- 1-hexadec-9-enoyl-sn-glycerol 3-phosphate + Cis-hexadec-9-enoyl-[acyl-carrier protein] (n-C16:1) => ACP + 1,2-dihexadec-9-enoyl-sn-glycerol 3-phosphate in the cytosol. 1-hexadec-7-enoyl-sn-glycerol 3-phosphate O-acyltransferase (n-C16:1) (EC 2.3.1.51), encoded by plsC [b3018].
- CTP C9H12N3O14P3 + H+ + 1,2-dihexadec-9-enoyl-sn-glycerol 3-phosphate => CDP-1,2-dihexadec-9-enoylglycerol + Diphosphate in the cytosol. CDP-diacylglycerol synthetase (n-C16:1) (EC 2.7.7.41), encoded by cdsA [b0175].
- CDP-1,2-dihexadec-9-enoylglycerol + H2O => CMP C9H12N3O8P + 2 H+ + 1,2-dihexadec-9-enoyl-sn-glycerol 3-phosphate in the cytosol. CDP-Diacylglycerol pyrophostatase (n-C16:1) (EC 3.6.1.26), encoded by cdh [b3918].
- H2O + 1,2-dihexadec-9-enoyl-sn-glycerol 3-phosphate => 1,2-Diacyl-sn-glycerol (dihexadec-9-enoyl, n-C16:1) + Phosphate in the cytosol. Phosphatidate phosphatase (n-C16:1), encoded by pgpB [b1278].
- 1,2-Diacyl-sn-glycerol (dihexadec-9-enoyl, n-C16:1) + ATP C10H12N5O13P3 => ADP C10H12N5O10P2 + H+ + 1,2-dihexadec-9-enoyl-sn-glycerol 3-phosphate in the cytosol. diacylglycerol kinase (n-C16:1), encoded by dgkA [b4042].
- CDP-1,2-dihexadec-9-enoylglycerol + Glycerol 3-phosphate => CMP C9H12N3O8P + H+ + Phosphatidylglycerophosphate (dihexadec-9-enoyl, n-C16:1) in the cytosol. Phosphatidylglycerol synthase (n-C16:1) (EC 2.7.8.5), encoded by pgsA [b1912].
- H2O + Phosphatidylglycerophosphate (dihexadec-9-enoyl, n-C16:1) => Phosphatidylglycerol (dihexadec-9-enoyl, n-C16:1) + Phosphate in the cytosol. phosphatidylglycerol phosphate phosphatase (n-C16:1) (EC 3.1.3.27), encoded by (pgpB [b1278]) or (pgpA [b0418]).
- CDP-1,2-dihexadec-9-enoylglycerol + ser-L => CMP C9H12N3O8P + H+ + Phosphatidylserine (dihexadec-9-enoyl, n-C16:1) in the cytosol. Phosphatidylserine syntase (n-C16:1) (EC 2.7.8.8), encoded by pssA [b2585].
- H+ + Phosphatidylserine (dihexadec-9-enoyl, n-C16:1) => CO2 + Phosphatidylethanolamine (dihexadec-9enoyl, n-C16:1) in the cytosol. Phosphatidylserine decarboxylase (n-C16:1) (EC 4.1.1.65), encoded by psd [b4160].
- Glycerol 3-phosphate + Octadecanoyl-ACP (n-C18:0ACP) => 1-octadecanoyl-sn-glycerol 3-phosphate + ACP in the cytosol. glycerol-3-phosphate acyltransferase (C18:0) (EC 2.3.1.15), encoded by plsB [b4041].
- 1-octadecanoyl-sn-glycerol 3-phosphate + Octadecanoyl-ACP (n-C18:0ACP) => ACP + 1,2-dioctadecanoyl-sn-glycerol 3-phosphate in the cytosol. 1-octadecanoyl-sn-glycerol 3-phosphate O-acyltransferase (n-C18:0) (EC 2.3.1.51), encoded by plsC [b3018].
- CTP C9H12N3O14P3 + H+ + 1,2-dioctadecanoyl-sn-glycerol 3-phosphate => CDP-1,2-dioctadecanoylglycerol + Diphosphate in the cytosol. CDP-diacylglycerol synthetase (n-C18:0) (EC 2.7.7.41), encoded by cdsA [b0175].
- CDP-1,2-dioctadecanoylglycerol + H2O => CMP C9H12N3O8P + 2 H+ + 1,2-dioctadecanoyl-sn-glycerol 3-phosphate in the cytosol. CDP-Diacylglycerol pyrophostatase (n-C18:0) (EC 3.6.1.26), encoded by cdh [b3918].
- H2O + 1,2-dioctadecanoyl-sn-glycerol 3-phosphate => 1,2-Diacyl-sn-glycerol (dioctadecanoyl, n-C18:0) + Phosphate in the cytosol. Phosphatidate phosphatase (n-C18:0), encoded by pgpB [b1278].
- 1,2-Diacyl-sn-glycerol (dioctadecanoyl, n-C18:0) + ATP C10H12N5O13P3 => ADP C10H12N5O10P2 + H+ + 1,2-dioctadecanoyl-sn-glycerol 3-phosphate in the cytosol. diacylglycerol kinase (n-C18:0), encoded by dgkA [b4042].
- CDP-1,2-dioctadecanoylglycerol + Glycerol 3-phosphate => CMP C9H12N3O8P + H+ + Phosphatidylglycerophosphate (dioctadecanoyl, n-C18:0) in the cytosol. Phosphatidylglycerol synthase (n-C18:0) (EC 2.7.8.5), encoded by pgsA [b1912].
- H2O + Phosphatidylglycerophosphate (dioctadecanoyl, n-C18:0) => Phosphatidylglycerol (dioctadecanoyl, n-C18:0) + Phosphate in the cytosol. phosphatidylglycerol phosphate phosphatase (n-C18:0) (EC 3.1.3.27), encoded by (pgpB [b1278]) or (pgpA [b0418]).
- CDP-1,2-dioctadecanoylglycerol + ser-L => CMP C9H12N3O8P + H+ + Phosphatidylserine (dioctadecanoyl, n-C18:0) in the cytosol. Phosphatidylserine syntase (n-C18:0) (EC 2.7.8.8), encoded by pssA [b2585].
- H+ + Phosphatidylserine (dioctadecanoyl, n-C18:0) => CO2 + Phosphatidylethanolamine (dioctadecanoyl, n-C18:0) in the cytosol. Phosphatidylserine decarboxylase (n-C18:0) (EC 4.1.1.65), encoded by psd [b4160].
- Glycerol 3-phosphate + Cis-octadec-11-enoyl-[acyl-carrier protein] (n-C18:1) => 1-octadec-11-enoyl-sn-glycerol 3-phosphate + ACP in the cytosol. glycerol-3-phosphate acyltransferase (C18:1) (EC 2.3.1.15), encoded by plsB [b4041].
- 1-octadec-11-enoyl-sn-glycerol 3-phosphate + Cis-octadec-11-enoyl-[acyl-carrier protein] (n-C18:1) => ACP + 1,2-dioctadec-11-enoyl-sn-glycerol 3-phosphate in the cytosol. 1-octadec-7-enoyl-sn-glycerol 3-phosphate O-acyltransferase (n-C18:1) (EC 2.3.1.51), encoded by plsC [b3018].
- CTP C9H12N3O14P3 + H+ + 1,2-dioctadec-11-enoyl-sn-glycerol 3-phosphate => CDP-1,2-dioctadec-11-enoylglycerol + Diphosphate in the cytosol. CDP-diacylglycerol synthetase (n-C18:1) (EC 2.7.7.41), encoded by cdsA [b0175].
- CDP-1,2-dioctadec-11-enoylglycerol + H2O => CMP C9H12N3O8P + 2 H+ + 1,2-dioctadec-11-enoyl-sn-glycerol 3-phosphate in the cytosol. CDP-Diacylglycerol pyrophostatase (n-C18:1) (EC 3.6.1.26), encoded by cdh [b3918].
- H2O + 1,2-dioctadec-11-enoyl-sn-glycerol 3-phosphate => 1,2-Diacyl-sn-glycerol (dioctadec-11-enoyl, n-C18:1) + Phosphate in the cytosol. Phosphatidate phosphatase (n-C18:1), encoded by pgpB [b1278].
- 1,2-Diacyl-sn-glycerol (dioctadec-11-enoyl, n-C18:1) + ATP C10H12N5O13P3 => ADP C10H12N5O10P2 + H+ + 1,2-dioctadec-11-enoyl-sn-glycerol 3-phosphate in the cytosol. diacylglycerol kinase (n-C18:1), encoded by dgkA [b4042].
- CDP-1,2-dioctadec-11-enoylglycerol + Glycerol 3-phosphate => CMP C9H12N3O8P + H+ + Phosphatidylglycerophosphate (dioctadec-11-enoyl, n-C18:1) in the cytosol. Phosphatidylglycerol synthase (n-C18:1) (EC 2.7.8.5), encoded by pgsA [b1912].
- H2O + Phosphatidylglycerophosphate (dioctadec-11-enoyl, n-C18:1) => Phosphatidylglycerol (dioctadec-11-enoyl, n-C18:1) + Phosphate in the cytosol. phosphatidylglycerol phosphate phosphatase (n-C18:1) (EC 3.1.3.27), encoded by (pgpB [b1278]) or (pgpA [b0418]).
- CDP-1,2-dioctadec-11-enoylglycerol + ser-L => CMP C9H12N3O8P + H+ + Phosphatidylserine (dioctadec-11-enoyl, n-C18:1) in the cytosol. Phosphatidylserine syntase (n-C18:1) (EC 2.7.8.8), encoded by pssA [b2585].
- H+ + Phosphatidylserine (dioctadec-11-enoyl, n-C18:1) => CO2 + Phosphatidylethanolamine (dioctadec-11-enoyl, n-C18:1) in the cytosol. Phosphatidylserine decarboxylase (n-C18:1) (EC 4.1.1.65), encoded by psd [b4160].
- g3ps + H2O => Glycerol 3-phosphate + H+ + ser-L in the periplasm. Glycerophosphodiester phosphodiesterase (Glycerophosphoserine) (EC 3.1.4.46), encoded by glpQ [b2239].
- g3pi + H2O => Glycerol 3-phosphate + H+ + Myo-Inositol in the periplasm. Glycerophosphodiester phosphodiesterase (Glycerophosphoinositol) (EC 3.1.4.44), encoded by glpQ [b2239].
- 2-dodecanoyl-sn-glycerol 3-phosphate + H2O => ddca + Glycerol 3-phosphate + 2 H+ in the cytosol. Lysophospholipase L2 (2-acylglycerophosphotidate, n-C12:0) (EC 3.1.1.5), encoded by pldB [b3825].
- 2-Acyl-sn-glycero-3-phosphoethanolamine (n-C12:0) + ATP C10H12N5O13P3 + ddca => AMP C10H12N5O7P + Phosphatidylethanolamine (didodecanoyl, n-C12:0) + Diphosphate in the cytosol. 2-acyl-glycerophospho-ethanolamine acyltransferase (n-C12:0), encoded by aas [b2836].
- 2-Acyl-sn-glycero-3-phosphoglycerol (n-C12:0) + ATP C10H12N5O13P3 + ddca => AMP C10H12N5O7P + Phosphatidylglycerol (didodecanoyl, n-C12:0) + Diphosphate in the cytosol. 2-acyl-glycerophospho-glycerol acyltransferase (n-C12:0), encoded by aas [b2836].
- 2-tetradecanoyl-sn-glycerol 3-phosphate + H2O => Glycerol 3-phosphate + 2 H+ + Tetradecanoate (n-C14:0) in the cytosol. Lysophospholipase L2 (2-acylglycerophosphotidate, n-C14:0) (EC 3.1.1.5), encoded by pldB [b3825].
- 2-Acyl-sn-glycero-3-phosphoethanolamine (n-C14:0) + ATP C10H12N5O13P3 + Tetradecanoate (n-C14:0) => AMP C10H12N5O7P + Phosphatidylethanolamine (ditetradecanoyl, n-C14:0) + Diphosphate in the cytosol. 2-acyl-glycerophospho-ethanolamine acyltransferase (n-C14:0), encoded by aas [b2836].
- 2-Acyl-sn-glycero-3-phosphoglycerol (n-C14:0) + ATP C10H12N5O13P3 + Tetradecanoate (n-C14:0) => AMP C10H12N5O7P + Phosphatidylglycerol (ditetradecanoyl, n-C14:0) + Diphosphate in the cytosol. 2-acyl-glycerophospho-glycerol acyltransferase (n-C14:0), encoded by aas [b2836].
- 2-tetradec-7-enoyl-sn-glycerol 3-phosphate + H2O => Glycerol 3-phosphate + 2 H+ + Tetradecenoate (n-C14:1) in the cytosol. Lysophospholipase L2 (2-acylglycerophosphotidate, n-C14:1) (EC 3.1.1.5), encoded by pldB [b3825].
- 2-Acyl-sn-glycero-3-phosphoethanolamine (n-C14:1) + ATP C10H12N5O13P3 + Tetradecenoate (n-C14:1) => AMP C10H12N5O7P + Phosphatidylethanolamine (ditetradec-7-enoyl, n-C14:1) + Diphosphate in the cytosol. 2-acyl-glycerophospho-ethanolamine acyltransferase (n-C14:1), encoded by aas [b2836].
- 2-Acyl-sn-glycero-3-phosphoglycerol (n-C14:1) + ATP C10H12N5O13P3 + Tetradecenoate (n-C14:1) => AMP C10H12N5O7P + Phosphatidylglycerol (ditetradec-7-enoyl, n-C14:1) + Diphosphate in the cytosol. 2-acyl-glycerophospho-glycerol acyltransferase (n-C14:1), encoded by aas [b2836].
- 2-hexadecanoyl-sn-glycerol 3-phosphate + H2O => Glycerol 3-phosphate + 2 H+ + hdca in the cytosol. Lysophospholipase L2 (2-acylglycerophosphotidate, n-C16:0) (EC 3.1.1.5), encoded by pldB [b3825].
- 2-Acyl-sn-glycero-3-phosphoethanolamine (n-C16:0) + ATP C10H12N5O13P3 + hdca => AMP C10H12N5O7P + Phosphatidylethanolamine (dihexadecanoyl, n-C16:0) + Diphosphate in the cytosol. 2-acyl-glycerophospho-ethanolamine acyltransferase (n-C16:0) (EC 2.3.1.40), encoded by aas [b2836].
- 2-Acyl-sn-glycero-3-phosphoglycerol (n-C16:0) + ATP C10H12N5O13P3 + hdca => AMP C10H12N5O7P + Phosphatidylglycerol (dihexadecanoyl, n-C16:0) + Diphosphate in the cytosol. 2-acyl-glycerophospho-glycerol acyltransferase (n-C16:0), encoded by aas [b2836].
- 2-hexadec-9-enoyl-sn-glycerol 3-phosphate + H2O => Glycerol 3-phosphate + 2 H+ + Hexadecenoate (n-C16:1) in the cytosol. Lysophospholipase L2 (2-acylglycerophosphotidate, n-C16:1), encoded by pldB [b3825].
- 2-Acyl-sn-glycero-3-phosphoethanolamine (n-C16:1) + ATP C10H12N5O13P3 + Hexadecenoate (n-C16:1) => AMP C10H12N5O7P + Phosphatidylethanolamine (dihexadec-9enoyl, n-C16:1) + Diphosphate in the cytosol. 2-acyl-glycerophospho-ethanolamine acyltransferase (n-C16:1), encoded by aas [b2836].
- 2-Acyl-sn-glycero-3-phosphoglycerol (n-C16:1) + ATP C10H12N5O13P3 + Hexadecenoate (n-C16:1) => AMP C10H12N5O7P + Phosphatidylglycerol (dihexadec-9-enoyl, n-C16:1) + Diphosphate in the cytosol. 2-acyl-glycerophospho-glycerol acyltransferase (n-C16:1), encoded by aas [b2836].
- 2-octadecanoyl-sn-glycerol 3-phosphate + H2O => Glycerol 3-phosphate + 2 H+ + Octadecanoate (n-C18:0) in the cytosol. Lysophospholipase L2 (2-acylglycerophosphotidate, n-C18:0) (EC 3.1.1.5), encoded by pldB [b3825].
- 2-Acyl-sn-glycero-3-phosphoethanolamine (n-C18:0) + ATP C10H12N5O13P3 + Octadecanoate (n-C18:0) => AMP C10H12N5O7P + Phosphatidylethanolamine (dioctadecanoyl, n-C18:0) + Diphosphate in the cytosol. 2-acyl-glycerophospho-ethanolamine acyltransferase (n-C18:0) (EC 2.3.1.40), encoded by aas [b2836].
- 2-Acyl-sn-glycero-3-phosphoglycerol (n-C18:0) + ATP C10H12N5O13P3 + Octadecanoate (n-C18:0) => AMP C10H12N5O7P + Phosphatidylglycerol (dioctadecanoyl, n-C18:0) + Diphosphate in the cytosol. 2-acyl-glycerophospho-glycerol acyltransferase (n-C18:0), encoded by aas [b2836].
- 2-octadec-11-enoyl-sn-glycerol 3-phosphate + H2O => Glycerol 3-phosphate + 2 H+ + Octadecenoate (n-C18:1) in the cytosol. Lysophospholipase L2 (2-acylglycerophosphotidate, n-C18:1), encoded by pldB [b3825].
- 2-Acyl-sn-glycero-3-phosphoethanolamine (n-C18:1) + ATP C10H12N5O13P3 + Octadecenoate (n-C18:1) => AMP C10H12N5O7P + Phosphatidylethanolamine (dioctadec-11-enoyl, n-C18:1) + Diphosphate in the cytosol. 2-acyl-glycerophospho-ethanolamine acyltransferase (n-C18:1), encoded by aas [b2836].
- 2-Acyl-sn-glycero-3-phosphoglycerol (n-C18:1) + ATP C10H12N5O13P3 + Octadecenoate (n-C18:1) => AMP C10H12N5O7P + Phosphatidylglycerol (dioctadec-11-enoyl, n-C18:1) + Diphosphate in the cytosol. 2-acyl-glycerophospho-glycerol acyltransferase (n-C18:1), encoded by aas [b2836].
- 2-Acyl-sn-glycero-3-phosphoethanolamine (n-C12:0) + H2O => ddca + g3pe + H+ in the cytosol. Lysophospholipase L2 (2-acylglycerophosphoethanolamine, n-C12:0), encoded by pldB [b3825].
- g3pe + H2O => etha + Glycerol 3-phosphate + H+ in the cytosol. Glycerophosphodiester phosphodiesterase (Glycerophosphoethanolamine) (EC 3.1.4.2, 3.1.4.46), encoded by ugpQ [b3449].
- 2-Acyl-sn-glycero-3-phosphoethanolamine (n-C14:0) + H2O => g3pe + H+ + Tetradecanoate (n-C14:0) in the cytosol. Lysophospholipase L2 (2-acylglycerophosphoethanolamine, n-C14:0), encoded by pldB [b3825].
- 2-Acyl-sn-glycero-3-phosphoethanolamine (n-C14:1) + H2O => g3pe + H+ + Tetradecenoate (n-C14:1) in the cytosol. Lysophospholipase L2 (2-acylglycerophosphoethanolamine, n-C14:1), encoded by pldB [b3825].
- 2-Acyl-sn-glycero-3-phosphoethanolamine (n-C16:0) + H2O => g3pe + H+ + hdca in the cytosol. Lysophospholipase L2 (2-acylglycerophosphoethanolamine, n-C16:0) (EC 3.1.1.5), encoded by pldB [b3825].
- 2-Acyl-sn-glycero-3-phosphoethanolamine (n-C16:1) + H2O => g3pe + H+ + Hexadecenoate (n-C16:1) in the cytosol. Lysophospholipase L2 (2-acylglycerophosphoethanolamine, n-C16:1), encoded by pldB [b3825].
- 2-Acyl-sn-glycero-3-phosphoethanolamine (n-C18:0) + H2O => g3pe + H+ + Octadecanoate (n-C18:0) in the cytosol. Lysophospholipase L2 (2-acylglycerophosphoethanolamine, n-C18:0) (EC 3.1.1.5), encoded by pldB [b3825].

Subsystem: Glycerophospholipid Metabolism